One subsystem of AGORA2 Staphylococcus hominis subsp hominis C80, a genome-scale metabolic model of Staphylococcus hominis subsp hominis C80, version 2.01: 3 reactions and 1 gene.

reaction | equation | compartment | EC | gene rule | PMID
salicylate,NADH:oxygen oxidoreductase | 4-Hydroxymethylsalicylate + 2 H+ + NADH + O2 => 4-Hydroxymethylcatechol + CO2 + H2O + NAD+ | cytosol | 1.14.13.1 | g.1455.peg.1900 | -
salicylate,NADH:oxygen oxidoreductase | 2 H+ + m-Cresotic acid + NADH + O2 => 4-Methylcatechol + CO2 + H2O + NAD+ | cytosol | 1.14.13.1 | g.1455.peg.1900 | -
salicylate,NADH:oxygen oxidoreductase | 3-Methylsalicylate + 2 H+ + NADH + O2 => 3-Methylcatechol + CO2 + H2O + NAD+ | cytosol | 1.14.13.1 | g.1455.peg.1900 | -

Subsystem: Naphthalene degradation